azospira_genomic (mishakula-group/community_sampling): L-leucine biosynthesis
Organism: an organism or community that the file does not name
10 reactions and 7 genes.
The model file names no subsystems; reactions are grouped by the subsystem or pathway that their identifiers have in BiGG, VMH, KEGG or MetaCyc, so a group may be only a fragment of its pathway.

1. (2R,3S)-3-methylmalate:NAD+ oxidoreductase (oryzae_rxn00735_oryzae_c0_oryzae_c), EC 1.1.1.85
   NAD0 [oryzae_c] + D-erythro-3-Methylmalate0 [oryzae_c] + 0.01 oryzae_rxn00735_oryzae_c0_oryzae_c lower bound [fraction_reaction] → CO20 [oryzae_c] + NADH0 [oryzae_c] + 2-Oxobutyrate0 [oryzae_c]
   Genes: oryzae_NC_016616_1_3435324_3434263
   KEGG R00994; MetaNetX MNXR106779

2. 3-Isopropylmalate:NAD+ oxidoreductase (oryzae_IPMD_oryzae_c), EC 1.1.1.85
   NAD0 [oryzae_c] + 3-Isopropylmalate0 [oryzae_c] + 0.01 oryzae_IPMD_oryzae_c upper bound [fraction_reaction] ⇌ H+0 [oryzae_c] + NADH0 [oryzae_c] + 2-isopropyl-3-oxosuccinate0 [oryzae_c] + 0.01 oryzae_IPMD_oryzae_c lower bound [fraction_reaction]
   Genes: oryzae_NC_016616_1_3435324_3434263
   KEGG R04426; MetaNetX MNXR100878

3. L-Leucine:2-oxoglutarate aminotransferase (oryzae_BCTA_glu_h_oryzae_c), EC 2.6.1.42
   2-Oxoglutarate0 [oryzae_c] + L-Leucine0 [oryzae_c] + 0.01 oryzae_BCTA_glu_h_oryzae_c upper bound [fraction_reaction] ⇌ L-Glutamate0 [oryzae_c] + 4MOP0 [oryzae_c] + 0.01 oryzae_BCTA_glu_h_oryzae_c lower bound [fraction_reaction]
   Genes: oryzae_NC_016616_1_2149547_2148660 or oryzae_NC_016616_1_3579126_3580019
   KEGG R01090; MetaNetX MNXR96229

4. L-Valine:2-oxoglutarate aminotransferase (oryzae_BCTA_val_h_oryzae_c), EC 2.6.1.42
   2-Oxoglutarate0 [oryzae_c] + L-Valine0 [oryzae_c] + 0.01 oryzae_BCTA_val_h_oryzae_c upper bound [fraction_reaction] ⇌ L-Glutamate0 [oryzae_c] + 3-Methyl-2-oxobutanoate0 [oryzae_c] + 0.01 oryzae_BCTA_val_h_oryzae_c lower bound [fraction_reaction]
   Genes: oryzae_NC_016616_1_2149547_2148660 or oryzae_NC_016616_1_3579126_3580019
   KEGG R01214; MetaNetX MNXR96230

5. acetyl-CoA:3-methyl-2-oxobutanoate C-acetyltransferase (thioester-hydrolysing, carboxymethyl-forming) (oryzae_IPPS_oryzae_c), EC 2.3.3.13, 4.1.3.12
   H2O0 [oryzae_c] + Acetyl-CoA0 [oryzae_c] + 3-Methyl-2-oxobutanoate0 [oryzae_c] + 0.01 oryzae_IPPS_oryzae_c lower bound [fraction_reaction] → H+0 [oryzae_c] + CoA0 [oryzae_c] + 2-Isopropylmalate0 [oryzae_c]
   Genes: oryzae_NC_016616_1_3466933_3465296 or oryzae_NC_016616_1_3784137_3782608
   KEGG R01213; MetaNetX MNXR100879

6. 2-Isopropylmalate hydro-lyase (oryzae_IMDHT_oryzae_c), EC 4.2.1.33
   2-Isopropylmalate0 [oryzae_c] + 0.01 oryzae_IMDHT_oryzae_c upper bound [fraction_reaction] ⇌ H2O0 [oryzae_c] + 2-Isopropylmaleate0 [oryzae_c] + 0.01 oryzae_IMDHT_oryzae_c lower bound [fraction_reaction]
   Genes: oryzae_NC_016616_1_3436105_3435461 and oryzae_NC_016616_1_3437648_3436254
   KEGG R03968; MetaNetX MNXR100826

7. 3-Isopropylmalate hydro-lyase (oryzae_IMDHT_3c2hmp_oryzae_c), EC 4.2.1.33
   3-Isopropylmalate0 [oryzae_c] + 0.01 oryzae_IMDHT_3c2hmp_oryzae_c upper bound [fraction_reaction] ⇌ H2O0 [oryzae_c] + 2-Isopropylmaleate0 [oryzae_c] + 0.01 oryzae_IMDHT_3c2hmp_oryzae_c lower bound [fraction_reaction]
   Genes: oryzae_NC_016616_1_3436105_3435461 and oryzae_NC_016616_1_3437648_3436254
   KEGG R04001; MetaNetX MNXR100827

8. 3-isopropylmalate dehydratase (oryzae_rxn12193_oryzae_c0_oryzae_c), EC 4.2.1.33
   2-Isopropylmalate0 [oryzae_c] + 0.01 oryzae_rxn12193_oryzae_c0_oryzae_c upper bound [fraction_reaction] ⇌ 3-Isopropylmalate0 [oryzae_c] + 0.01 oryzae_rxn12193_oryzae_c0_oryzae_c lower bound [fraction_reaction]
   Genes: oryzae_NC_016616_1_3436105_3435461 and oryzae_NC_016616_1_3437648_3436254
   KEGG R10170; MetaNetX MNXR113536

9. RXN-13158.c (oryzae_rxn11245_oryzae_c0_oryzae_c), EC 1.1.1.85
   NAD0 [oryzae_c] + 3-Isopropylmalate0 [oryzae_c] + 0.01 oryzae_rxn11245_oryzae_c0_oryzae_c upper bound [fraction_reaction] → CO20 [oryzae_c] + NADH0 [oryzae_c] + 4MOP0 [oryzae_c]
   Genes: oryzae_NC_016616_1_3435324_3434263
   KEGG R10052; MetaNetX MNXR113436

10. L-Isoleucine:2-oxoglutarate aminotransferase (oryzae_BCTA_oryzae_c), EC 2.6.1.42
   2-Oxoglutarate0 [oryzae_c] + L-Isoleucine0 [oryzae_c] + 0.01 oryzae_BCTA_oryzae_c upper bound [fraction_reaction] ⇌ L-Glutamate0 [oryzae_c] + 3MOP0 [oryzae_c] + 0.01 oryzae_BCTA_oryzae_c lower bound [fraction_reaction]
   Genes: oryzae_NC_016616_1_2149547_2148660 or oryzae_NC_016616_1_3579126_3580019
   KEGG R02199; MetaNetX MNXR96228